One subsystem of Path2Models BMID000000142569, a genome-scale metabolic model of Streptococcus suis A7: 29 reactions and 25 genes.
The model assigns no subsystems; reactions are grouped by the KEGG pathway of their KEGG reaction, so a group may be only a fragment of its pathway. Arrows are two-way because the pipeline did not curate directions.

- alpha-D-glucose 6-phosphate(2-) ⇌ alpha-D-glucose 1-phosphate(2-) in the intracellular. alpha-D-Glucose 1-phosphate 1,6-phosphomutase (EC 5.4.2.10, 5.4.2.2, 5.4.2.5, 5.4.2.6, 5.4.2.8), encoded by SSUA7_0640.
- H(+) + diphosphate(3-) + UDP-D-glucose(2-) ⇌ H(+) + UTP (3-) + alpha-D-glucose 1-phosphate(2-) in the intracellular. UTP:alpha-D-glucose-1-phosphate uridylyltransferase (EC 2.7.7.9), encoded by SSUA7_1859.
- alpha-D-galactose 1-phosphate(2-) + UDP-D-glucose(2-) ⇌ alpha-D-glucose 1-phosphate(2-) + UDP-alpha-D-galactose in the intracellular. UDP-glucose:alpha-D-galactose-1-phosphate uridylyltransferase (EC 2.7.7.12), encoded by SSUA7_0333.
- UDP-D-glucose(2-) ⇌ UDP-alpha-D-galactose in the intracellular. UDP-glucose 4-epimerase (EC 5.1.3.2), encoded by SSUA7_1272.
- H(+) + diphosphate(3-) + UDP-alpha-D-galactose ⇌ H(+) + UTP (3-) + alpha-D-galactose 1-phosphate(2-) in the intracellular. UTP:alpha-D-galactose-1-phosphate uridylyltransferase (EC 2.7.7.10), encoded by SSUA7_0333.
- H(+) + alpha-D-galactose 1-phosphate(2-) + ADP ⇌ ATP + D-galactopyranose in the intracellular. ATP:D-galactose 1-phosphotransferase (EC 2.7.1.6), encoded by SSUA7_0332.
- raffinose + D-galactopyranose ⇌ stachyose + H2O in the intracellular. R03634 (EC 3.2.1.22), encoded by SSUA7_0164 or SSUA7_1390.
- stachyose + H2O ⇌ beta-D-fructofuranose + manninotriose in the intracellular. Stachyose fructohydrolase (EC 3.2.1.26), encoded by SSUA7_1181 or SSUA7_1642.
- melibiose + D-galactopyranose ⇌ manninotriose + H2O in the intracellular. R05549 (EC 3.2.1.22), encoded by SSUA7_0164 or SSUA7_1390.
- H2O + raffinose ⇌ melibiose + beta-D-fructofuranose in the intracellular. Raffinose fructohydrolase (EC 3.2.1.26), encoded by SSUA7_1181 or SSUA7_1642.
- melibiose + H2O ⇌ D-glucopyranose + D-galactopyranose in the intracellular. melibiose galactohydrolase (EC 3.2.1.20, 3.2.1.22), encoded by SSUA7_0164 or SSUA7_1390.
- H2O + raffinose ⇌ sucrose + D-galactopyranose in the intracellular. Raffinose galactohydrolase (EC 3.2.1.22), encoded by SSUA7_0164 or SSUA7_1390.
- H2O + 3-beta-D-galactosyl-sn-glycerol ⇌ alditol + D-galactopyranose in the intracellular. Galactosylglycerol galactohydrolase (EC 3.2.1.22), encoded by SSUA7_0164 or SSUA7_1390.
- H2O + Epimelibiose ⇌ D-mannopyranose + D-galactopyranose in the intracellular. Epimelibiose galactohydrolase (EC 3.2.1.22), encoded by SSUA7_0164 or SSUA7_1390.
- H2O + 1-O-β-D-glucopyranosyl-D-mannitol ⇌ D-glucitol + D-galactopyranose in the intracellular. Melibiitol galactohydrolase (EC 3.2.1.22), encoded by SSUA7_0164 or SSUA7_1390.
- H2O + alpha-D-galactosyl-(1->3)-1D-myo-inositol ⇌ myo-inositol + D-galactopyranose in the intracellular. 3-O-alpha-D-Galactosyl-1D-myo-inositol galactohydrolase (EC 3.2.1.22), encoded by SSUA7_0164 or SSUA7_1390.
- H2O + galactan ⇌ galactan + D-galactopyranose in the intracellular. Galactan galactohydrolase (EC 3.2.1.23), encoded by SSUA7_0407.
- 2 H(+) + D-tagatose 1,6-bisphosphate + UDP ⇌ UTP (3-) + D-tagatofuranose 6-phosphate(2-) in the intracellular. UTP:D-Tagatose 6-phosphate 1-phosphotransferase (EC 2.7.1.11), encoded by SSUA7_0498 or SSUA7_0912.
- H(+) + D-tagatose 1,6-bisphosphate + ADP ⇌ ATP + D-tagatofuranose 6-phosphate(2-) in the intracellular. ATP:D-tagatose-6-phosphate 1-phosphotransferase (EC 2.7.1.11, 2.7.1.144, 2.7.1.145, 2.7.1.56), encoded by SSUA7_0912 or SSUA7_0498.
- 2 H(+) + D-tagatose 1,6-bisphosphate + CDP ⇌ CTP(3-) + D-tagatofuranose 6-phosphate(2-) in the intracellular. CTP:D-Tagatose 6-phosphate 1-phosphotransferase (EC 2.7.1.11), encoded by SSUA7_0498 or SSUA7_0912.
- 2 H(+) + D-tagatose 1,6-bisphosphate + IDP ⇌ ITP(3-) + D-tagatofuranose 6-phosphate(2-) in the intracellular. ITP:D-Tagatose 6-phosphate 1-phosphotransferase (EC 2.7.1.11), encoded by SSUA7_0498 or SSUA7_0912.
- D-tagatofuranose 6-phosphate(2-) ⇌ D-galactose 6-phosphate in the intracellular. D-Galactose 6-phosphate ketol-isomerase (EC 5.3.1.26), encoded by SSUA7_0914 or SSUA7_0915.
- H2O + lactose 6-phosphate ⇌ beta-D-glucose + D-galactose 6-phosphate in the intracellular. Lactose 6-phosphate 6-phosphogalactohydrolase (EC 3.2.1.85), encoded by SSUA7_0907.
- H(+) + alpha-D-glucose 6-phosphate(2-) + ADP ⇌ ATP + alpha-D-glucose in the intracellular. ATP:alpha-D-glucose 6-phosphotransferase (EC 2.7.1.1, 2.7.1.2), encoded by SSUA7_0771 or SSUA7_0851.
- H2O + alpha-D-glucose 6-phosphate(2-) ⇌ phosphate + alpha-D-glucose in the intracellular. alpha-D-Glucose 6-phosphate phosphohydrolase (EC 3.1.3.9), encoded by SSUA7_0771 or SSUA7_0851.
- D-tagatose 1,6-bisphosphate ⇌ D-glyceraldehyde 3-phosphate + glycerone phosphate in the intracellular. D-tagatose 1,6-bisphosphate D-glyceraldehyde-3-phosphate-lyase (glycerone-phosphate-forming) (EC 4.1.2.40), encoded by SSUA7_0911 or SSUA7_1108.
- 2 H(+) + lactose 6-phosphate + Protein histidine ⇌ lactose + Protein N(pi)-phospho-L-histidine in the intracellular. Protein-N(pai)-phosphohistidine:sugar N(pai)-phosphotransferase (EC 2.7.1.69), encoded by SSUA7_0908 or SSUA7_0909.
- 2 H(+) + Protein histidine + N-acetyl-D-galactosamine 6-phosphate ⇌ N-acetyl-D-galactosamine + Protein N(pi)-phospho-L-histidine in the intracellular. Protein-N(pai)-phosphohistidine:N-Acetyl-D-galactosamine N(pai)-phosphotransferase (EC 2.7.1.69), encoded by SSUA7_1068 or SSUA7_1069 or SSUA7_1070 or SSUA7_1072.
- 2 H(+) + D-galactosamine 6-phosphate + Protein histidine ⇌ Protein N(pi)-phospho-L-histidine + D-Chondrosamine in the intracellular. Protein-N(pai)-phosphohistidine:D-Galactosamine N(pai)-phosphotransferase (EC 2.7.1.69), encoded by SSUA7_1072.

Genes: SSUA7_0640, SSUA7_0771, SSUA7_0851, SSUA7_1859, SSUA7_0164, SSUA7_1390, SSUA7_0912, SSUA7_0498, SSUA7_0911, SSUA7_1108, SSUA7_0907, SSUA7_1181, SSUA7_1642, SSUA7_0908, SSUA7_0909, SSUA7_1272, SSUA7_0333, SSUA7_0332, SSUA7_0407, SSUA7_0914, SSUA7_0915, SSUA7_1068, SSUA7_1069, SSUA7_1070, SSUA7_1072

Subsystem: Galactose metabolism